Cardiolipin Biosynthesis CL(10:0/15:1(11Z)/20:1(13Z)/23:1(9Z)) (SMP0004206, PW005004)

Organism: Saccharomyces cerevisiae
Category: Metabolite Pathway / Metabolic

Reactions
1. Hydrogen Ion + Glycerone phosphate + NADPH => NADP + Glycerol 3-phosphate
2. (2E)-Hexadecenoyl-CoA + Glycerol 3-phosphate => Coenzyme A + 1-palmitoylglycerol 3-phosphate; catalyst: Glycerol-3-phosphate O-acyltransferase (GPT2, SCT1)
3. Palmityl-CoA + 1-palmitoylglycerol 3-phosphate => Coenzyme A + PA(10:0/15:1(11Z)); catalyst: oleoyl-CoA: lysophosphatidate acyltransferase (LOA1, ALE1, TGL4, SLC1, TGL5)
4. Transport: PA(10:0/15:1(11Z)) [Mitochondrial Outer Membrane] => PA(10:0/15:1(11Z)) [Inner Membrane]; transporter: Ups1/Mdm35p heterodimer (UPS1, MDM35)
5. Transport: PA(10:0/15:1(11Z)) [Endoplasmic Reticulum] => PA(10:0/15:1(11Z)) [Mitochondrial Outer Membrane]; transporter: ERMES COMPLEX (MMM1, MDM12, MDM10, MDM34)
6. Cytidine triphosphate + Hydrogen Ion + PA(10:0/15:1(11Z)) => Pyrophosphate + CDP-DG(10:0/15:1(11Z)); catalyst: Phosphatidate cytidylyltransferase (CDS1, TAM41); EC 2.7.7.41
7. Glycerol 3-phosphate + CDP-DG(10:0/15:1(11Z)) => Cytidine monophosphate + PGP(16:0/16:0) + Hydrogen Ion; catalyst: CDP-diacylglycerol--glycerol-3-phosphate 3-phosphatidyltransferase (PGS1); EC 2.7.8.5
8. Water + PGP(16:0/16:0) => PG(16:0/16:0) + Phosphate; catalyst: Phosphatidylglycerophosphatase GEP4, mitochondrial (GEP4); EC 3.1.3.27
9. PG(16:0/16:0) + CDP-DG(20:1(13Z)/23:1(9Z)) => Cytidine monophosphate + Hydrogen Ion + CL(10:0/15:1(11Z)/20:1(13Z)/23:1(9Z)); catalyst: Cardiolipin synthase (CMP-forming) (CRD1); EC 2.7.8.41
10. CL(10:0/15:1(11Z)/20:1(13Z)/23:1(9Z)) => CL(10:0/15:1(11Z)/20:1(13Z)/23:1(9Z)) (the change is not specified)
11. CL(10:0/15:1(11Z)/20:1(13Z)/23:1(9Z)) => 1-MLCL(0:0/16:0/16:0/16:0); catalyst: lipase Cldp1 (CENPK1137D_3078)
12. 1-MLCL(0:0/16:0/16:0/16:0) => 2-MLCL(16:0/16:0/16:0/0:0)
13. 2-MLCL(16:0/16:0/16:0/0:0) => 2-MLCL(16:0/16:0/16:0/0:0) (the change is not specified)
14. 2-MLCL(16:0/16:0/16:0/0:0) => CL(10:0/15:1(11Z)/20:1(13Z)/23:1(9Z)); catalyst: transacylase Taz1p (CENPK1137D_1833)

Proteins
Glycerol-3-phosphate O-acyltransferase 2 (GPT2, P36148); Glycerol-3-phosphate O-acyltransferase 1 (SCT1, P32784); acyl-CoA:lyso-phospholipid acyltransferase (ALE1, Q08548); Probable 1-acyl-sn-glycerol-3-phosphate acyltransferase (SLC1, P33333); Lipase 4 (TGL4, P36165); Lysophosphatidic acid:oleoyl-CoA acyltransferase 1 (LOA1, Q06508); Lipase 5 (TGL5, Q12043); CDP-diacylglycerol--glycerol-3-phosphate 3-phosphatidyltransferase (PGS1, P25578); Phosphatidate cytidylyltransferase, mitochondrial (TAM41, P53230); Phosphatidylglycerophosphatase GEP4, mitochondrial (GEP4, P38812); Protein UPS1, mitochondrial (UPS1, Q05776); Mitochondrial distribution and morphology protein 34 (MDM34, P53083); Phosphatidate cytidylyltransferase (CDS1, P38221); Mitochondrial distribution and morphology protein 35 (MDM35, O60200); Maintenance of mitochondrial morphology protein 1 (MMM1, P41800); Mitochondrial distribution and morphology protein 10 (MDM10, P18409); Mitochondrial distribution and morphology protein 12 (MDM12, Q92328); Cardiolipin synthase (CMP-forming) (CRD1, Q07560); lipase Cldp1 (CENPK1137D_3078, N1P9W4); transacylase Taz1p (CENPK1137D_1833, N1NWI7)

Metabolites
(2E)-Hexadecenoyl-CoA; 1-MLCL(0:0/16:0/16:0/16:0); 1-palmitoylglycerol 3-phosphate; 2-MLCL(16:0/16:0/16:0/0:0); CDP-DG(10:0/15:1(11Z)); CDP-DG(20:1(13Z)/23:1(9Z)); CL(10:0/15:1(11Z)/20:1(13Z)/23:1(9Z)); Coenzyme A; Cytidine monophosphate; Cytidine triphosphate; Glycerol 3-phosphate; Glycerone phosphate; Hydrogen Ion; NADP; NADPH; PA(10:0/15:1(11Z)); PG(16:0/16:0); PGP(16:0/16:0); Palmityl-CoA; Phosphate; Pyrophosphate; Water

Summary
The biosynthesis of cardiolipin (CL) begins in the endoplasmic reticulum. Glycerone phosphate interacts with an NADPH resulting in the release of NADP and glycerol 3-phosphate. Glycerol 3-phosphate reacts with glycerol-3-phosphate O-acyltransferase resulting in the release of 1-acyl-sn-glycerol 3-phosphate (lysophosphatidic acid or LysoPA). The resulting compound reacts with an acyl-CoA via lysophosphatidate acyltransferase, resulting in the release of a phosphatidic acid (PA or 1,2-diacyl-sn-glycerol 3-phosphate). Phosphatidic acid is transported to the mitochondrial outer membrane. Once in, it gets transported into the mitochondrial inner membrane. The phosphatidic acid reacts with cytidine triphosphate through a phosphatidate cytidyltransferase resulting in the release of a CDP-diacylglycerol (CDP-DG). The resulting compound reacts with a glycerol 3-phosphate through a CDP-diacylglycerol-glycerol-3-phosphate 3-phosphatidyltransferase resulting in the release of cytidine monophosphate and phosphatidylglycerophosphate (PGP). PGP reacts with phosphatidylglycerophosphatase GEP4 resulting in the release of phosphatidylglycerol (PG). PG reacts with a CDP-DG through a cardiolipin synthase resulting in the release of CL and cytidine monophosphate. Cardiolipin remodelling begins with the removal of an acyl chain to form 1-monolysocardiolipin (1-MLCL) via the lipase Cld1p. This is followed by the enzyme Taz1p transferring an acyl chain from a phospholipid (e.g. phosphatidylcholine) to reform cardiolipin.

References
PMID 8196651, PMID 7961476, PMID 15210723, PMID 7476212, PMID 8789261, PMID 9169874, PMID 11544256, PMID 8196765, PMID 24374639, PMID 7608137, PMID 1332308, PMID 8972579, PMID 8203164